Unassigned in Escherichia coli (genome 562.28395)
Subsystem of BiGGr 562_28395, a genome-scale metabolic model of Escherichia coli (genome 562.28395). It holds 26 reactions and 36 genes.
The model file names no subsystems; reactions are grouped by the subsystem or pathway that their identifiers have in BiGG, VMH, KEGG or MetaCyc, so a group may be only a fragment of its pathway.

reaction | equation | compartment | EC | gene rule | PMID
H2CO3D: HCO3 equilibration reaction | carbon dioxide + water <=> hydrogencarbonate + hydron | cytosol | - | FMGBINNB_00120 or FMGBINNB_00339 | -
SPODM_1: superoxide dismutase | 2 hydron + 2 superoxide => hydrogen peroxide + dioxygen | cytosol | - | FMGBINNB_03909 or FMGBINNB_01657 | -
URIC: uricase | 2 water + dioxygen + 7H-purine-2,6,8-triol => 1-(5-hydroxy-2-oxo-2,3-dihydroimidazol-4-yl)urea + carbon dioxide + hydrogen peroxide | cytosol | 1.7.3.3 | - | -
NADHPO: NADH peroxidase | hydrogen peroxide + hydron + NADH(2-) => 2 water + NAD(1-) | cytosol | 1.11.1.1 | FMGBINNB_00607 and FMGBINNB_00606 | -
BETALDHx: betaine-aldehyde dehydrogenase | betaine aldehyde + water + NAD(1-) => glycine betaine + 2 hydron + NADH(2-) | cytosol | 1.2.1.8 | FMGBINNB_00312 | -
CHOLD: choline dehydrogenase | choline + NAD(1-) => betaine aldehyde + hydron + NADH(2-) | cytosol | 1.1.1, 1.1.1.1 | FMGBINNB_00311 | -
BETALDHy: betaine-aldehyde dehydrogenase | betaine aldehyde + water + NADP(3-) => glycine betaine + 2 hydron + NADPH(4-) | cytosol | 1.2.1.8 | FMGBINNB_00312 | -
__Ecoli_panGEMs__FLDR2: Flavodoxin reductase (NADPH) | 2 Flavodoxin semi oxidized + NADPH(4-) => 2 Flavodoxin reduced + hydron + NADP(3-) | cytosol | - | (FMGBINNB_03925 and FMGBINNB_02899) or (FMGBINNB_03925 and FMGBINNB_00682) | -
__Ecoli_panGEMs__CYANST: Cyanide sulfurtransferase | Thiosulfate + hydrogen cyanide => hydron + sulfite + thiocyanate | cytosol | - | FMGBINNB_03417 or FMGBINNB_02669 or FMGBINNB_02530 | -
CAT: catalase | 2 hydrogen peroxide => 2 water + dioxygen | cytosol | 1.11.1.21, 1.11.1.6 | FMGBINNB_01735 or FMGBINNB_03943 | -
SPODMpp: superoxide dismutase | 2 hydron + 2 superoxide => hydrogen peroxide + dioxygen | periplasm | 1.15.1.1 | FMGBINNB_01647 | -
PPTHpp: Phosphonate hydrogenase (periplasm) | water + hydrogenphosphite => dihydrogen + hydrogenphosphate | periplasm | - | FMGBINNB_00383 | -
__Ecoli_panGEMs__GRXR: Glutaredoxin reductase | Glutaredoxin (oxidized) + 2 glutathionate(1-) => Glutaredoxin (reduced) + glutathione disulfide(2-) | cytosol | - | FMGBINNB_01061 or FMGBINNB_03610 or FMGBINNB_01655 or FMGBINNB_00848 | -
ACONMT: Trans-aconitate methyltransferase | trans-aconitate(3-) + (S)-S-adenosyl-L-methionine => (2E)-3-(methoxycarbonyl)pent-2-enedioate(2-) + S-adenosyl-L-homocysteine zwitterion | cytosol | 2.1.1.144 | FMGBINNB_01518 | -
__Ecoli_panGEMs__SELNPS: Selenophosphate synthase | ATP(4-) + water + selanide => Selenophosphate + adenosine 5'-monophosphate(2-) + hydrogenphosphate | cytosol | - | FMGBINNB_01767 | -
__Ecoli_panGEMs__ALPATE160pp: Apolipoprotein N-acyltransferase (phosphatidylethanolamine, periplasm) | Applipoprotein + 1,2-dihexadecanoyl-sn-glycero-3-phosphoethanolamine zwitterion => 2-hexadecanoyl-sn-glycero-3-phosphoethanolamine zwitterion + Lipoprotein | periplasm | - | FMGBINNB_01679 and FMGBINNB_00658 | -
__Ecoli_panGEMs__ALPATG160pp: Apolipoprotein N-acyltransferase (phosphatidylglycerol, periplasm) | Applipoprotein + Phosphatidylglycerol (dihexadecanoyl, n-C16:0) => 2-Acyl-sn-glycero-3-phosphoglycerol (n-C16:0) + Lipoprotein | periplasm | - | FMGBINNB_01679 and FMGBINNB_00658 | -
__Ecoli_panGEMs__THIORDXi: Hydrogen peroxide reductase (thioredoxin) | Reduced thioredoxin + hydrogen peroxide => Oxidized thioredoxin + 2 water | cytosol | - | (FMGBINNB_03780 and FMGBINNB_02487) or FMGBINNB_01713 or (FMGBINNB_02591 and FMGBINNB_02487) | -
__Ecoli_panGEMs__DSBCGT: DsbC:glutathione thiotransferase | Protein disulfide isomerase II (oxidized) + 2 glutathionate(1-) => Protein disulfide isomerase II (reduced) + glutathione disulfide(2-) | periplasm | - | FMGBINNB_02897 | -
__Ecoli_panGEMs__DSBGGT: DsbG:glutathione thiotransferase | Periplasmic disulfide isomerase/thiol-disulphide oxidase (oxidized) + 2 glutathionate(1-) => Periplasmic disulfide isomerase/thiol-disulphide oxidase (reduced) + glutathione disulfide(2-) | periplasm | - | FMGBINNB_00605 | -
__Ecoli_panGEMs__DSBAO1: DsbA protein reoxidation reaction (aerobic) | Periplasmic protein disulfide isomerase I (reduced) [periplasm] + ubiquinone-8 [cytosol] => Periplasmic protein disulfide isomerase I (oxidized) [periplasm] + ubiquinol-8 [cytosol] | several | - | FMGBINNB_01179 and FMGBINNB_03857 | -
__Ecoli_panGEMs__DSBAO2: DsbA protein reoxidation reaction (anaerobic) | Periplasmic protein disulfide isomerase I (reduced) [periplasm] + menaquinone-8 [cytosol] => Periplasmic protein disulfide isomerase I (oxidized) [periplasm] + menaquinol-8 [cytosol] | several | - | FMGBINNB_01179 and FMGBINNB_03857 | -
__Ecoli_panGEMs__DSBDR: DsbD reductase | Fused thiol:disulfide interchange protein (oxidized) + Reduced thioredoxin => Fused thiol:disulfide interchange protein (reduced) + Oxidized thioredoxin | cytosol | - | (FMGBINNB_02591 and FMGBINNB_04144) or (FMGBINNB_03780 and FMGBINNB_04144) | -
TEO2M: tellurite methyltransferase | (S)-S-adenosyl-L-methionine + tellurite => S-adenosyl-L-homocysteine zwitterion + methanetelluronate(1-) | cytosol | - | FMGBINNB_01429 | -
GTHPi: glutathione peridoxase | 2 glutathionate(1-) + hydrogen peroxide => glutathione disulfide(2-) + 2 water | cytosol | 1.11.1.9 | FMGBINNB_01713 | -
ACONIs: aconitate isomerase (spontaneous) | trans-aconitate(3-) <=> cis-aconitate(3-) | cytosol | 5.3.3.7 | none (spontaneous) | -

Genes: FMGBINNB_00120, FMGBINNB_00339, FMGBINNB_00312, FMGBINNB_03417, FMGBINNB_02669, FMGBINNB_02530, FMGBINNB_03909, FMGBINNB_01657, FMGBINNB_01735, FMGBINNB_03943, FMGBINNB_01647, FMGBINNB_00383, FMGBINNB_00311, FMGBINNB_01061, FMGBINNB_03610, FMGBINNB_01655, FMGBINNB_00848, FMGBINNB_01518, FMGBINNB_01767, FMGBINNB_01679, FMGBINNB_00658, FMGBINNB_03780, FMGBINNB_02487, FMGBINNB_01713, FMGBINNB_02591, FMGBINNB_02897, FMGBINNB_00605, FMGBINNB_01179, FMGBINNB_03857, FMGBINNB_04144, FMGBINNB_00607, FMGBINNB_00606, FMGBINNB_03925, FMGBINNB_02899, FMGBINNB_00682, FMGBINNB_01429